# Cardiolipin Biosynthesis CL(12:0/18:0/18:0/18:2(9Z,11Z)) (SMP0191088, PW192780)

Organism: Homo sapiens
Category: Metabolite Pathway / Metabolic

## Summary
Cardiolipin (CL) is an important component of the inner mitochondrial membrane where it constitutes about 20% of the total lipid composition. It is essential for the optimal function of numerous enzymes that are involved in mitochondrial energy metabolism (Wikipedia). Cardiolipin biosynthesis occurs mainly in the mitochondria, but there also exists an alternative synthesis route for CDP-diacylglycerol that takes place in the endoplasmic reticulum. This second route may supplement this pathway. All membrane-localized enzymes are coloured dark green in the image. First, dihydroxyacetone phosphate (or glycerone phosphate) from glycolysis is used by the cytosolic enzyme glycerol-3-phosphate dehydrogenase [NAD(+)] to synthesize sn-glycerol 3-phosphate. Second, the mitochondrial outer membrane enzyme glycerol-3-phosphate acyltransferase esterifies an acyl-group to the sn-1 position of sn-glycerol 3-phosphate to form 1-acyl-sn-glycerol 3-phosphate (lysophosphatidic acid or LPA). Third, the enzyme 1-acyl-sn-glycerol-3-phosphate acyltransferase converts LPA into phosphatidic acid (PA or 1,2-diacyl-sn-glycerol 3-phosphate) by esterifying an acyl-group to the sn-2 position of the glycerol backbone. PA is then transferred to the inner mitochondrial membrane to continue cardiolipin synthesis. Fourth, magnesium-dependent phosphatidate cytidylyltransferase catalyzes the conversion of PA into CDP-diacylglycerol. Fifth, CDP-diacylglycerol--glycerol-3-phosphate 3-phosphatidyltransferase synthesizes phosphatidylglycerophosphate (PGP). Sixth, phosphatidylglycerophosphatase and protein-tyrosine phosphatase dephosphorylates PGP to form phosphatidylglycerol (PG). Last, cardiolipin synthase catalyzes the synthesis of cardiolipin by transferring a phosphatidyl group from a second CDP-diacylglycerol to PG. It requires a divalent metal cation cofactor.

## References
PMID 16678169, PMID 21173190, PMID 22409430, PMID 16460752, PMID 24549054, PMID 7772607, PMID 14702039, PMID 17974005